gapseq_com (YunliEricHsieh/IMIC): dimethylsulfoniopropanoate biosynthesis I (Wollastonia)
Organism: an organism or community that the file does not name
3 reactions and 3 genes.
The model file names no subsystems; reactions are grouped by the subsystem or pathway that their identifiers have in BiGG, VMH, KEGG or MetaCyc, so a group may be only a fragment of its pathway.

- Betaine aldehyde-c0 + NAD-c0 + H2O-c0 → 2 H+-c0 + NADH-c0 + BET-c0 in the c 8. p-cumic alcohol:NAD+ oxidoreductase, encoded by HLX50_20660.
- 2 H+-c0 + BET-c0 + NADPH-c0 → Betaine aldehyde-c0 + NADP-c0 + H2O-c0 in the c 8. p-Cumic alcohol:NADP+ oxidoreductase, encoded by HLX50_04535.
- Betaine aldehyde-c0 + NADP-c0 + H2O-c0 → 2 H+-c0 + BET-c0 + NADPH-c0 in the c 8. p-Cumic alcohol:NADP+ oxidoreductase, encoded by HLX50_10965.

Genes: HLX50_20660, HLX50_10965, HLX50_04535